# Metabolic pathways - Corynebacterium sp. sy039 (part 1 of 5)
KEGG pathway cory01100
Organism: Corynebacterium sp. sy039 (Prokaryotes > Bacteria > Actinomycetota > Corynebacterium)
The steps and any description are KEGG's general ones. This genome's genes are matched to them by orthology.
Class: Pathway map

Fatty acid biosynthesis, elongation (module M00083, complete in this genome)
1. Acetyl-[acyl-carrier protein] + Malonyl-[acyl-carrier protein] <=> Acetoacetyl-[acp]. Acetyl-[acyl-carrier protein] + Malonyl-[acyl-carrier protein] <=> Acetoacetyl-[acp] + CO2 + Acyl-carrier protein (R04355, EC 2.3.1.-). Catalysed by fatty acid synthase, bacteria type: FQV43_07980.
2. Acetoacetyl-[acp] <=> (3R)-3-Hydroxybutanoyl-[acyl-carrier protein]. (3R)-3-Hydroxybutanoyl-[acyl-carrier protein] + NADP+ <=> Acetoacetyl-[acp] + NADPH + H+ (R04533, EC 2.3.1.-). Catalysed by fatty acid synthase, bacteria type: FQV43_07980.
3. (3R)-3-Hydroxybutanoyl-[acyl-carrier protein] <=> But-2-enoyl-[acyl-carrier protein]. (3R)-3-Hydroxybutanoyl-[acyl-carrier protein] <=> But-2-enoyl-[acyl-carrier protein] + H2O (R04428, EC 2.3.1.-). Catalysed by fatty acid synthase, bacteria type: FQV43_07980.
4. But-2-enoyl-[acyl-carrier protein] <=> Butyryl-[acp]. Butyryl-[acp] + NAD+ <=> But-2-enoyl-[acyl-carrier protein] + NADH + H+ (R04429, EC 2.3.1.-). Catalysed by fatty acid synthase, bacteria type: FQV43_07980.
5. Butyryl-[acp] + Malonyl-[acyl-carrier protein] <=> 3-Oxohexanoyl-[acp]. Butyryl-[acp] + Malonyl-[acyl-carrier protein] <=> 3-Oxohexanoyl-[acp] + CO2 + Acyl-carrier protein (R04952, EC 2.3.1.-). Catalysed by fatty acid synthase, bacteria type: FQV43_07980.
6. 3-Oxohexanoyl-[acp] <=> (3R)-3-Hydroxyhexanoyl-[acyl-carrier protein]. (3R)-3-Hydroxyhexanoyl-[acyl-carrier protein] + NADP+ <=> 3-Oxohexanoyl-[acp] + NADPH + H+ (R04953, EC 2.3.1.-). Catalysed by fatty acid synthase, bacteria type: FQV43_07980.
7. (3R)-3-Hydroxyhexanoyl-[acyl-carrier protein] <=> trans-Hex-2-enoyl-[acp]. (3R)-3-Hydroxyhexanoyl-[acyl-carrier protein] <=> trans-Hex-2-enoyl-[acp] + H2O (R04954, EC 2.3.1.-). Catalysed by fatty acid synthase, bacteria type: FQV43_07980.
8. trans-Hex-2-enoyl-[acp] <=> Hexanoyl-[acp]. Hexanoyl-[acp] + NAD+ <=> trans-Hex-2-enoyl-[acp] + NADH + H+ (R04955, EC 2.3.1.-). Catalysed by fatty acid synthase, bacteria type: FQV43_07980.
9. Hexanoyl-[acp] + Malonyl-[acyl-carrier protein] <=> 3-Oxooctanoyl-[acp]. Hexanoyl-[acp] + Malonyl-[acyl-carrier protein] <=> 3-Oxooctanoyl-[acp] + CO2 + Acyl-carrier protein (R04957, EC 2.3.1.-). Catalysed by fatty acid synthase, bacteria type: FQV43_07980.
10. 3-Oxooctanoyl-[acp] <=> (3R)-3-Hydroxyoctanoyl-[acyl-carrier protein]. (3R)-3-Hydroxyoctanoyl-[acyl-carrier protein] + NADP+ <=> 3-Oxooctanoyl-[acp] + NADPH + H+ (R04536, EC 2.3.1.-). Catalysed by fatty acid synthase, bacteria type: FQV43_07980.
11. (3R)-3-Hydroxyoctanoyl-[acyl-carrier protein] <=> trans-Oct-2-enoyl-[acp]. (3R)-3-Hydroxyoctanoyl-[acyl-carrier protein] <=> trans-Oct-2-enoyl-[acp] + H2O (R04537, EC 2.3.1.-). Catalysed by fatty acid synthase, bacteria type: FQV43_07980.
12. trans-Oct-2-enoyl-[acp] <=> Octanoyl-[acp]. Octanoyl-[acp] + NAD+ <=> trans-Oct-2-enoyl-[acp] + NADH + H+ (R04958, EC 2.3.1.-). Catalysed by fatty acid synthase, bacteria type: FQV43_07980.
13. Octanoyl-[acp] + Malonyl-[acyl-carrier protein] <=> 3-Oxodecanoyl-[acp]. Octanoyl-[acp] + Malonyl-[acyl-carrier protein] <=> 3-Oxodecanoyl-[acp] + CO2 + Acyl-carrier protein (R04960, EC 2.3.1.-). Catalysed by fatty acid synthase, bacteria type: FQV43_07980.
14. 3-Oxodecanoyl-[acp] <=> (3R)-3-Hydroxydecanoyl-[acyl-carrier protein]. (3R)-3-Hydroxydecanoyl-[acyl-carrier protein] + NADP+ <=> 3-Oxodecanoyl-[acp] + NADPH (R04534, EC 2.3.1.-). Catalysed by fatty acid synthase, bacteria type: FQV43_07980.
15. (3R)-3-Hydroxydecanoyl-[acyl-carrier protein] <=> trans-Dec-2-enoyl-[acp]. (3R)-3-Hydroxydecanoyl-[acyl-carrier protein] <=> trans-Dec-2-enoyl-[acp] + H2O (R04535, EC 2.3.1.-). Catalysed by fatty acid synthase, bacteria type: FQV43_07980.
16. trans-Dec-2-enoyl-[acp] <=> Decanoyl-[acp]. Decanoyl-[acp] + NAD+ <=> trans-Dec-2-enoyl-[acp] + NADH + H+ (R04961, EC 2.3.1.-). Catalysed by fatty acid synthase, bacteria type: FQV43_07980.
17. Decanoyl-[acp] + Malonyl-[acyl-carrier protein] <=> 3-Oxododecanoyl-[acp]. Decanoyl-[acp] + Malonyl-[acyl-carrier protein] <=> 3-Oxododecanoyl-[acp] + CO2 + Acyl-carrier protein (R04963, EC 2.3.1.-). Catalysed by fatty acid synthase, bacteria type: FQV43_07980.
18. 3-Oxododecanoyl-[acp] <=> (3R)-3-Hydroxydodecanoyl-[acyl-carrier protein]. (3R)-3-Hydroxydodecanoyl-[acyl-carrier protein] + NADP+ <=> 3-Oxododecanoyl-[acp] + NADPH + H+ (R04964, EC 2.3.1.-). Catalysed by fatty acid synthase, bacteria type: FQV43_07980.
19. (3R)-3-Hydroxydodecanoyl-[acyl-carrier protein] <=> trans-Dodec-2-enoyl-[acp]. (3R)-3-Hydroxydodecanoyl-[acyl-carrier protein] <=> trans-Dodec-2-enoyl-[acp] + H2O (R04965, EC 2.3.1.-). Catalysed by fatty acid synthase, bacteria type: FQV43_07980.
20. trans-Dodec-2-enoyl-[acp] <=> Dodecanoyl-[acyl-carrier protein]. Dodecanoyl-[acyl-carrier protein] + NAD+ <=> trans-Dodec-2-enoyl-[acp] + NADH + H+ (R04724, EC 2.3.1.-). Catalysed by fatty acid synthase, bacteria type: FQV43_07980.
21. Dodecanoyl-[acyl-carrier protein] + Malonyl-[acyl-carrier protein] <=> 3-Oxotetradecanoyl-[acp]. Dodecanoyl-[acyl-carrier protein] + Malonyl-[acyl-carrier protein] <=> 3-Oxotetradecanoyl-[acp] + CO2 + Acyl-carrier protein (R04726, EC 2.3.1.-). Catalysed by fatty acid synthase, bacteria type: FQV43_07980.
22. 3-Oxotetradecanoyl-[acp] <=> (3R)-3-Hydroxytetradecanoyl-[acyl-carrier protein]. (3R)-3-Hydroxytetradecanoyl-[acyl-carrier protein] + NADP+ <=> 3-Oxotetradecanoyl-[acp] + NADPH + H+ (R04566, EC 2.3.1.-). Catalysed by fatty acid synthase, bacteria type: FQV43_07980.
23. (3R)-3-Hydroxytetradecanoyl-[acyl-carrier protein] <=> trans-Tetradec-2-enoyl-[acp]. (3R)-3-Hydroxytetradecanoyl-[acyl-carrier protein] <=> trans-Tetradec-2-enoyl-[acp] + H2O (R04568, EC 2.3.1.-). Catalysed by fatty acid synthase, bacteria type: FQV43_07980.
24. trans-Tetradec-2-enoyl-[acp] <=> Tetradecanoyl-[acp]. Tetradecanoyl-[acp] + NAD+ <=> trans-Tetradec-2-enoyl-[acp] + NADH + H+ (R04966, EC 2.3.1.-). Catalysed by fatty acid synthase, bacteria type: FQV43_07980.
25. Tetradecanoyl-[acp] + Malonyl-[acyl-carrier protein] <=> 3-Oxohexadecanoyl-[acp]. Tetradecanoyl-[acp] + Malonyl-[acyl-carrier protein] <=> 3-Oxohexadecanoyl-[acp] + CO2 + Acyl-carrier protein (R04968, EC 2.3.1.-). Catalysed by fatty acid synthase, bacteria type: FQV43_07980.
26. 3-Oxohexadecanoyl-[acp] <=> (3R)-3-Hydroxypalmitoyl-[acyl-carrier protein]. (3R)-3-Hydroxypalmitoyl-[acyl-carrier protein] + NADP+ <=> 3-Oxohexadecanoyl-[acp] + NADPH + H+ (R04543, EC 2.3.1.-). Catalysed by fatty acid synthase, bacteria type: FQV43_07980.
27. (3R)-3-Hydroxypalmitoyl-[acyl-carrier protein] <=> trans-Hexadec-2-enoyl-[acp]. (3R)-3-Hydroxypalmitoyl-[acyl-carrier protein] <=> trans-Hexadec-2-enoyl-[acp] + H2O (R04544, EC 2.3.1.-). Catalysed by fatty acid synthase, bacteria type: FQV43_07980.
28. trans-Hexadec-2-enoyl-[acp] <=> Hexadecanoyl-[acp]. Hexadecanoyl-[acp] + NAD+ <=> trans-Hexadec-2-enoyl-[acp] + NADH + H+ (R04969, EC 2.3.1.-). Catalysed by fatty acid synthase, bacteria type: FQV43_07980.

Tetrahydrofolate biosynthesis, GTP => THF (module M00126, complete in this genome)
1. GTP <=> Formamidopyrimidine nucleoside triphosphate. GTP + H2O <=> Formamidopyrimidine nucleoside triphosphate (R00428, EC 3.5.4.16). Catalysed by GTP cyclohydrolase IA: folE (FQV43_01430).
2. Formamidopyrimidine nucleoside triphosphate <=> 2,5-Diaminopyrimidine nucleoside triphosphate. Formamidopyrimidine nucleoside triphosphate + H2O <=> 2,5-Diaminopyrimidine nucleoside triphosphate + Formate (R05046, EC 3.5.4.16). Catalysed by GTP cyclohydrolase IA: folE.
3. 2,5-Diaminopyrimidine nucleoside triphosphate <=> 2,5-Diamino-6-(5'-triphosphoryl-3',4'-trihydroxy-2'-oxopentyl)-amino-4-oxopyrimidine (R05048, EC 3.5.4.16). Catalysed by GTP cyclohydrolase IA: folE.
4. 2,5-Diamino-6-(5'-triphosphoryl-3',4'-trihydroxy-2'-oxopentyl)-amino-4-oxopyrimidine <=> 7,8-Dihydroneopterin 3'-triphosphate. 7,8-Dihydroneopterin 3'-triphosphate + H2O <=> 2,5-Diamino-6-(5'-triphosphoryl-3',4'-trihydroxy-2'-oxopentyl)-amino-4-oxopyrimidine (R04639, EC 3.5.4.16). Catalysed by GTP cyclohydrolase IA: folE.
5. 7,8-Dihydroneopterin 3'-triphosphate <=> Dihydroneopterin phosphate. Reaction R04638. No gene is listed for this step.
6. Dihydroneopterin phosphate <=> 7,8-Dihydroneopterin. Reaction R04621. No gene is listed for this step.
- Alternative to steps 5-6: 7,8-Dihydroneopterin 3'-triphosphate <=> 7,8-Dihydroneopterin. 7,8-Dihydroneopterin 3'-triphosphate + 3 H2O <=> 7,8-Dihydroneopterin + 3 Orthophosphate (R04620, EC 3.1.3.1). Catalysed by alkaline phosphatase: phoA (FQV43_01700); alkaline phosphatase D: FQV43_02105.
7. 7,8-Dihydroneopterin <=> 6-(Hydroxymethyl)-7,8-dihydropterin. 7,8-Dihydroneopterin <=> Glycolaldehyde + 6-(Hydroxymethyl)-7,8-dihydropterin (R03504, EC 4.1.2.25). Catalysed by 7,8-dihydroneopterin aldolase/epimerase/oxygenase: folB (FQV43_01440).
8. 6-(Hydroxymethyl)-7,8-dihydropterin <=> 6-Hydroxymethyl-7,8-dihydropterin diphosphate. ATP + 6-(Hydroxymethyl)-7,8-dihydropterin <=> AMP + 6-Hydroxymethyl-7,8-dihydropterin diphosphate (R03503, EC 2.7.6.3). Catalysed by 2-amino-4-hydroxy-6-hydroxymethyldihydropteridine diphosphokinase: folK (FQV43_01445).
9. From the product of step 7: 6-(Hydroxymethyl)-7,8-dihydropterin <=> Dihydropteroate. 6-(Hydroxymethyl)-7,8-dihydropterin + 4-Aminobenzoate <=> Dihydropteroate + H2O (R03066, EC 2.5.1.15). Catalysed by dihydropteroate synthase: folP (FQV43_01435).
10. From the product of step 8: 6-Hydroxymethyl-7,8-dihydropterin diphosphate <=> Dihydropteroate. 6-Hydroxymethyl-7,8-dihydropterin diphosphate + 4-Aminobenzoate <=> Diphosphate + Dihydropteroate (R03067, EC 2.5.1.15). Catalysed by dihydropteroate synthase: folP.
11. Dihydropteroate <=> Dihydrofolate. ATP + Dihydropteroate + L-Glutamate <=> ADP + Orthophosphate + Dihydrofolate (R02237, EC 6.3.2.12, 6.3.2.17). Catalysed by dihydrofolate synthase / folylpolyglutamate synthase: FQV43_07795.
12. Dihydrofolate <=> Tetrahydrofolate. Tetrahydrofolate + NAD+ <=> Dihydrofolate + NADH + H+ (R00936, EC 1.5.1.3). Catalysed by dihydrofolate reductase: FQV43_02780. Alternatively: Tetrahydrofolate + NADP+ <=> Dihydrofolate + NADPH + H+ (R00939, EC 1.5.1.3). Catalysed by dihydrofolate reductase: FQV43_02780.

Pentose phosphate pathway (Pentose phosphate cycle) (module M00004, complete in this genome)
1. beta-D-Glucose 6-phosphate <=> D-Glucono-1,5-lactone 6-phosphate. beta-D-Glucose 6-phosphate + NADP+ <=> D-Glucono-1,5-lactone 6-phosphate + NADPH + H+ (R02736, EC 1.1.1.363, 1.1.1.49). Catalysed by glucose-6-phosphate 1-dehydrogenase: FQV43_05355. Alternatively: beta-D-Glucose 6-phosphate + NAD+ <=> D-Glucono-1,5-lactone 6-phosphate + NADH + H+ (R10907, EC 1.1.1.363). Catalysed by glucose-6-phosphate 1-dehydrogenase: FQV43_05355.
2. D-Glucono-1,5-lactone 6-phosphate <=> 6-Phospho-D-gluconate. D-Glucono-1,5-lactone 6-phosphate + H2O <=> 6-Phospho-D-gluconate (R02035, EC 3.1.1.31). Catalysed by 6-phosphogluconolactonase: pgl (FQV43_05365).
3. 6-Phospho-D-gluconate <=> D-Ribulose 5-phosphate. 6-Phospho-D-gluconate + NADP+ <=> D-Ribulose 5-phosphate + CO2 + NADPH + H+ (R01528, EC 1.1.1.44). Catalysed by 6-phosphogluconate dehydrogenase: gndA (FQV43_04955). Alternatively: 6-Phospho-D-gluconate + NAD+ <=> D-Ribulose 5-phosphate + CO2 + NADH + H+ (R10221, EC 1.1.1.343). Catalysed by 6-phosphogluconate dehydrogenase: gndA.
4. D-Ribulose 5-phosphate <=> D-Xylulose 5-phosphate (R01529, EC 5.1.3.1). Catalysed by ribulose-phosphate 3-epimerase: rpe (FQV43_05435).
5. From the product of step 3: D-Ribulose 5-phosphate <=> D-Ribose 5-phosphate. D-Ribose 5-phosphate <=> D-Ribulose 5-phosphate (R01056, EC 5.3.1.6). Catalysed by ribose 5-phosphate isomerase B: FQV43_08150.
6. D-Ribose 5-phosphate + D-Xylulose 5-phosphate <=> Sedoheptulose 7-phosphate + D-Glyceraldehyde 3-phosphate. Sedoheptulose 7-phosphate + D-Glyceraldehyde 3-phosphate <=> D-Ribose 5-phosphate + D-Xylulose 5-phosphate (R01641, EC 2.2.1.1). Catalysed by transketolase: FQV43_05345.
7. Sedoheptulose 7-phosphate + D-Glyceraldehyde 3-phosphate <=> D-Erythrose 4-phosphate + D-Fructose 6-phosphate (R08575, EC 2.2.1.2). Catalysed by transaldolase: tal (FQV43_05350).
8. D-Erythrose 4-phosphate + D-Xylulose 5-phosphate <=> D-Fructose 6-phosphate + D-Glyceraldehyde 3-phosphate. D-Fructose 6-phosphate + D-Glyceraldehyde 3-phosphate <=> D-Erythrose 4-phosphate + D-Xylulose 5-phosphate (R01067, EC 2.2.1.1). Catalysed by transketolase: FQV43_05345.
9. D-Fructose 6-phosphate <=> alpha-D-Glucose 6-phosphate. alpha-D-Glucose 6-phosphate <=> D-Fructose 6-phosphate (R13199, EC 5.3.1.9). Catalysed by glucose-6-phosphate isomerase: FQV43_02860.
10. alpha-D-Glucose 6-phosphate <=> beta-D-Glucose 6-phosphate (R02739, EC 5.3.1.9). Catalysed by glucose-6-phosphate isomerase: FQV43_02860.

Citrate cycle (TCA cycle, Krebs cycle) (module M00009, complete in this genome)
1. Acetyl-CoA + Oxaloacetate <=> Citrate. Citrate + CoA <=> Acetyl-CoA + H2O + Oxaloacetate (R00351, EC 2.3.3.1). Catalysed by citrate synthase: FQV43_02670.
2. Citrate <=> Isocitrate. Citrate <=> cis-Aconitate + H2O (R01325, EC 4.2.1.3). Catalysed by aconitate hydratase: FQV43_05255. Then: Isocitrate <=> cis-Aconitate + H2O (R01900, EC 4.2.1.3). Catalysed by aconitate hydratase: FQV43_05255. Alternatively: Citrate <=> Isocitrate (R01324, EC 4.2.1.3). Catalysed by aconitate hydratase: FQV43_05255.
3. Isocitrate <=> 2-Oxoglutarate. Isocitrate + NADP+ <=> Oxalosuccinate + NADPH + H+ (R01899, EC 1.1.1.42). Catalysed by isocitrate dehydrogenase: FQV43_02035. Then: Oxalosuccinate <=> 2-Oxoglutarate + CO2 (R00268, EC 1.1.1.42). Catalysed by isocitrate dehydrogenase: FQV43_02035. Alternatively: Isocitrate + NADP+ <=> 2-Oxoglutarate + CO2 + NADPH + H+ (R00267, EC 1.1.1.42). Catalysed by isocitrate dehydrogenase: FQV43_02035.
4. 2-Oxoglutarate + Enzyme N6-(lipoyl)lysine => [Dihydrolipoyllysine-residue succinyltransferase] S-succinyldihydrolipoyllysine. 2-Oxoglutarate + Thiamin diphosphate <=> 3-Carboxy-1-hydroxypropyl-ThPP + CO2 (R00621, EC 1.2.4.2). Catalysed by multifunctional 2-oxoglutarate metabolism enzyme: FQV43_03580. Then: 3-Carboxy-1-hydroxypropyl-ThPP + Enzyme N6-(lipoyl)lysine <=> [Dihydrolipoyllysine-residue succinyltransferase] S-succinyldihydrolipoyllysine + Thiamin diphosphate (R03316, EC 1.2.4.2). Catalysed by multifunctional 2-oxoglutarate metabolism enzyme: FQV43_03580. Alternatively: 2-Oxoglutarate + Enzyme N6-(lipoyl)lysine <=> [Dihydrolipoyllysine-residue succinyltransferase] S-succinyldihydrolipoyllysine + CO2 (R01700, EC 1.2.4.2). Catalysed by multifunctional 2-oxoglutarate metabolism enzyme: FQV43_03580.
5. [Dihydrolipoyllysine-residue succinyltransferase] S-succinyldihydrolipoyllysine => Succinyl-CoA + Enzyme N6-(dihydrolipoyl)lysine. Succinyl-CoA + Enzyme N6-(dihydrolipoyl)lysine <=> CoA + [Dihydrolipoyllysine-residue succinyltransferase] S-succinyldihydrolipoyllysine (R02570, EC 2.3.1.61). Catalysed by multifunctional 2-oxoglutarate metabolism enzyme: FQV43_03580.
6. Enzyme N6-(dihydrolipoyl)lysine <=> Enzyme N6-(lipoyl)lysine. Enzyme N6-(dihydrolipoyl)lysine + NAD+ <=> Enzyme N6-(lipoyl)lysine + NADH + H+ (R07618, EC 1.8.1.4). Catalysed by dihydrolipoyl dehydrogenase: lpdA (FQV43_09075).
7. Succinyl-CoA <=> Succinate. Succinyl-CoA + Acetate <=> Acetyl-CoA + Succinate (R10343, EC 2.8.3.18). Catalysed by succinyl-CoA:acetate CoA-transferase: FQV43_08270.
8. Succinate <=> Fumarate. Quinone + Succinate <=> Hydroquinone + Fumarate (R02164, EC 1.3.5.1). Catalysed by succinate dehydrogenase flavoprotein subunit: FQV43_09065; succinate dehydrogenase iron-sulfur subunit: FQV43_09060; succinate dehydrogenase cytochrome b subunit: FQV43_09070.
9. Fumarate <=> (S)-Malate. (S)-Malate <=> Fumarate + H2O (R01082, EC 4.2.1.2). Catalysed by fumarate hydratase, class II: FQV43_03310.
10. (S)-Malate <=> Oxaloacetate. (S)-Malate + Quinone <=> Oxaloacetate + Hydroquinone (R00361, EC 1.1.5.4). Catalysed by malate dehydrogenase (quinone): mqo (FQV43_06300).

De novo purine biosynthesis, PRPP + glutamine => IMP (module M00048, complete in this genome)
1. 5-Phospho-alpha-D-ribose 1-diphosphate + L-Glutamine <=> 5-Phosphoribosylamine. 5-Phosphoribosylamine + Diphosphate + L-Glutamate <=> L-Glutamine + 5-Phospho-alpha-D-ribose 1-diphosphate + H2O (R01072, EC 2.4.2.14). Catalysed by amidophosphoribosyltransferase: FQV43_01685.
2. 5-Phosphoribosylamine <=> 5'-Phosphoribosylglycinamide. ATP + 5-Phosphoribosylamine + Glycine <=> ADP + Orthophosphate + 5'-Phosphoribosylglycinamide (R04144, EC 6.3.4.13). Catalysed by phosphoribosylamine---glycine ligase: purD (FQV43_01640).
3. 5'-Phosphoribosylglycinamide <=> 5'-Phosphoribosyl-N-formylglycinamide. Formate + ATP + 5'-Phosphoribosylglycinamide <=> ADP + Orthophosphate + 5'-Phosphoribosyl-N-formylglycinamide (R06974, EC 6.3.1.21). Catalysed by phosphoribosylglycinamide formyltransferase 2: FQV43_00840.
4. 5'-Phosphoribosyl-N-formylglycinamide <=> 2-(Formamido)-N1-(5'-phosphoribosyl)acetamidine. ATP + 5'-Phosphoribosyl-N-formylglycinamide + L-Glutamine + H2O <=> ADP + Orthophosphate + 2-(Formamido)-N1-(5'-phosphoribosyl)acetamidine + L-Glutamate (R04463, EC 6.3.5.3). Catalysed by phosphoribosylformylglycinamidine synthase subunit PurS: purS (FQV43_01660); phosphoribosylformylglycinamidine synthase subunit PurQ / glutaminase: purQ (FQV43_01665); phosphoribosylformylglycinamidine synthase subunit PurL: purL (FQV43_01670).
5. 2-(Formamido)-N1-(5'-phosphoribosyl)acetamidine <=> Aminoimidazole ribotide. ATP + 2-(Formamido)-N1-(5'-phosphoribosyl)acetamidine <=> ADP + Orthophosphate + Aminoimidazole ribotide (R04208, EC 6.3.3.1). Catalysed by phosphoribosylformylglycinamidine cyclo-ligase: FQV43_01600, FQV43_01690.
6. Aminoimidazole ribotide <=> 5-Carboxyamino-1-(5-phospho-D-ribosyl)imidazole. ATP + Aminoimidazole ribotide + HCO3- <=> ADP + Orthophosphate + 5-Carboxyamino-1-(5-phospho-D-ribosyl)imidazole (R07404, EC 6.3.4.18). Catalysed by 5-(carboxyamino)imidazole ribonucleotide synthase: FQV43_02165.
7. 5-Carboxyamino-1-(5-phospho-D-ribosyl)imidazole <=> 1-(5-Phospho-D-ribosyl)-5-amino-4-imidazolecarboxylate (R07405, EC 5.4.99.18). Catalysed by 5-(carboxyamino)imidazole ribonucleotide mutase: purE (FQV43_02170).
8. 1-(5-Phospho-D-ribosyl)-5-amino-4-imidazolecarboxylate <=> 1-(5'-Phosphoribosyl)-5-amino-4-(N-succinocarboxamide)-imidazole. ATP + 1-(5-Phospho-D-ribosyl)-5-amino-4-imidazolecarboxylate + L-Aspartate <=> ADP + Orthophosphate + 1-(5'-Phosphoribosyl)-5-amino-4-(N-succinocarboxamide)-imidazole (R04591, EC 6.3.2.6). Catalysed by phosphoribosylaminoimidazole-succinocarboxamide synthase: FQV43_01650.
9. 1-(5'-Phosphoribosyl)-5-amino-4-(N-succinocarboxamide)-imidazole <=> 1-(5'-Phosphoribosyl)-5-amino-4-imidazolecarboxamide. 1-(5'-Phosphoribosyl)-5-amino-4-(N-succinocarboxamide)-imidazole <=> Fumarate + 1-(5'-Phosphoribosyl)-5-amino-4-imidazolecarboxamide (R04559, EC 4.3.2.2). Catalysed by adenylosuccinate lyase: FQV43_01645.
10. 1-(5'-Phosphoribosyl)-5-amino-4-imidazolecarboxamide <=> 1-(5'-Phosphoribosyl)-5-formamido-4-imidazolecarboxamide. 10-Formyltetrahydrofolate + 1-(5'-Phosphoribosyl)-5-amino-4-imidazolecarboxamide <=> Tetrahydrofolate + 1-(5'-Phosphoribosyl)-5-formamido-4-imidazolecarboxamide (R04560, EC 2.1.2.3). Catalysed by phosphoribosylaminoimidazolecarboxamide formyltransferase / IMP cyclohydrolase: purH (FQV43_02890).
11. 1-(5'-Phosphoribosyl)-5-formamido-4-imidazolecarboxamide <=> IMP. IMP + H2O <=> 1-(5'-Phosphoribosyl)-5-formamido-4-imidazolecarboxamide (R01127, EC 3.5.4.10). Catalysed by phosphoribosylaminoimidazolecarboxamide formyltransferase / IMP cyclohydrolase: purH.

Histidine biosynthesis, PRPP => histidine (module M00026, complete in this genome)
1. 5-Phospho-alpha-D-ribose 1-diphosphate <=> 1-(5-Phospho-D-ribosyl)-ATP. 1-(5-Phospho-D-ribosyl)-ATP + Diphosphate <=> ATP + 5-Phospho-alpha-D-ribose 1-diphosphate (R01071, EC 2.4.2.17). Catalysed by ATP phosphoribosyltransferase: FQV43_05135.
2. 1-(5-Phospho-D-ribosyl)-ATP <=> Phosphoribosyl-AMP. 1-(5-Phospho-D-ribosyl)-ATP + H2O <=> Phosphoribosyl-AMP + Diphosphate (R04035, EC 3.6.1.31). Catalysed by phosphoribosyl-ATP pyrophosphohydrolase: FQV43_05140.
3. Phosphoribosyl-AMP <=> 5-(5-Phospho-D-ribosylaminoformimino)-1-(5-phosphoribosyl)-imidazole-4-carboxamide. Phosphoribosyl-AMP + H2O <=> 5-(5-Phospho-D-ribosylaminoformimino)-1-(5-phosphoribosyl)-imidazole-4-carboxamide (R04037, EC 3.5.4.19). Catalysed by phosphoribosyl-AMP cyclohydrolase: hisI (FQV43_06685).
4. 5-(5-Phospho-D-ribosylaminoformimino)-1-(5-phosphoribosyl)-imidazole-4-carboxamide <=> N-(5'-Phospho-D-1'-ribulosylformimino)-5-amino-1-(5''-phospho-D-ribosyl)-4-imidazolecarboxamide (R04640, EC 5.3.1.16). Catalysed by phosphoribosyl isomerase A: priA (FQV43_06700).
5. N-(5'-Phospho-D-1'-ribulosylformimino)-5-amino-1-(5''-phospho-D-ribosyl)-4-imidazolecarboxamide <=> D-erythro-1-(Imidazol-4-yl)glycerol 3-phosphate. N-(5'-Phospho-D-1'-ribulosylformimino)-5-amino-1-(5''-phospho-D-ribosyl)-4-imidazolecarboxamide + L-Glutamine <=> D-erythro-1-(Imidazol-4-yl)glycerol 3-phosphate + 1-(5'-Phosphoribosyl)-5-amino-4-imidazolecarboxamide + L-Glutamate (R04558, EC 4.3.2.10). Catalysed by imidazole glycerol-phosphate synthase subunit HisF: hisF (FQV43_06690); imidazole glycerol-phosphate synthase subunit HisH: hisH (FQV43_06705).
6. D-erythro-1-(Imidazol-4-yl)glycerol 3-phosphate <=> 3-(Imidazol-4-yl)-2-oxopropyl phosphate. D-erythro-1-(Imidazol-4-yl)glycerol 3-phosphate <=> 3-(Imidazol-4-yl)-2-oxopropyl phosphate + H2O (R03457, EC 4.2.1.19). Catalysed by imidazoleglycerol-phosphate dehydratase: hisB (FQV43_06715).
7. 3-(Imidazol-4-yl)-2-oxopropyl phosphate <=> L-Histidinol phosphate. L-Histidinol phosphate + 2-Oxoglutarate <=> 3-(Imidazol-4-yl)-2-oxopropyl phosphate + L-Glutamate (R03243, EC 2.6.1.9). Catalysed by histidinol-phosphate aminotransferase: hisC (FQV43_00995), FQV43_06720, FQV43_07285.
8. L-Histidinol phosphate <=> L-Histidinol. L-Histidinol phosphate + H2O <=> L-Histidinol + Orthophosphate (R03013, EC 3.1.3.15). Catalysed by histidinol-phosphatase: hisN (FQV43_02460).
9. L-Histidinol <=> L-Histidinal. L-Histidinol + NAD+ <=> L-Histidinal + NADH + H+ (R03012, EC 1.1.1.23). Catalysed by histidinol dehydrogenase: hisD (FQV43_06725).
10. L-Histidinal <=> L-Histidine. L-Histidinal + H2O + NAD+ <=> L-Histidine + NADH + H+ (R01163, EC 1.1.1.23). Catalysed by histidinol dehydrogenase: hisD.

Lysine biosynthesis, succinyl-DAP pathway, aspartate => lysine (module M00016, complete in this genome)
1. L-Aspartate <=> 4-Phospho-L-aspartate. ATP + L-Aspartate <=> ADP + 4-Phospho-L-aspartate (R00480, EC 2.7.2.4). Catalysed by aspartate kinase: FQV43_09660.
2. 4-Phospho-L-aspartate <=> L-Aspartate 4-semialdehyde. L-Aspartate 4-semialdehyde + Orthophosphate + NADP+ <=> 4-Phospho-L-aspartate + NADPH + H+ (R02291, EC 1.2.1.11). Catalysed by aspartate-semialdehyde dehydrogenase: FQV43_09655.
3. L-Aspartate 4-semialdehyde <=> (2S,4S)-4-Hydroxy-2,3,4,5-tetrahydrodipicolinate. L-Aspartate 4-semialdehyde + Pyruvate <=> (2S,4S)-4-Hydroxy-2,3,4,5-tetrahydrodipicolinate + H2O (R10147, EC 4.3.3.7). Catalysed by 4-hydroxy-tetrahydrodipicolinate synthase: dapA (FQV43_06165).
4. (2S,4S)-4-Hydroxy-2,3,4,5-tetrahydrodipicolinate <=> 2,3,4,5-Tetrahydrodipicolinate. 2,3,4,5-Tetrahydrodipicolinate + NAD+ + H2O <=> (2S,4S)-4-Hydroxy-2,3,4,5-tetrahydrodipicolinate + NADH + H+ (R04198, EC 1.17.1.8). Catalysed by 4-hydroxy-tetrahydrodipicolinate reductase: FQV43_06175. Alternatively: 2,3,4,5-Tetrahydrodipicolinate + NADP+ + H2O <=> (2S,4S)-4-Hydroxy-2,3,4,5-tetrahydrodipicolinate + NADPH + H+ (R04199, EC 1.17.1.8). Catalysed by 4-hydroxy-tetrahydrodipicolinate reductase: FQV43_06175.
5. 2,3,4,5-Tetrahydrodipicolinate <=> N-Succinyl-2-L-amino-6-oxoheptanedioate. Succinyl-CoA + 2,3,4,5-Tetrahydrodipicolinate + H2O <=> CoA + N-Succinyl-2-L-amino-6-oxoheptanedioate (R04365, EC 2.3.1.117). Catalysed by 2,3,4,5-tetrahydropyridine-2,6-dicarboxylate N-succinyltransferase: dapD (FQV43_03480).
6. N-Succinyl-2-L-amino-6-oxoheptanedioate <=> N-Succinyl-LL-2,6-diaminoheptanedioate. N-Succinyl-LL-2,6-diaminoheptanedioate + 2-Oxoglutarate <=> N-Succinyl-2-L-amino-6-oxoheptanedioate + L-Glutamate (R04475, EC 2.6.1.17). Catalysed by acetylornithine/N-succinyldiaminopimelate aminotransferase: FQV43_04695.
7. N-Succinyl-LL-2,6-diaminoheptanedioate <=> LL-2,6-Diaminoheptanedioate. N-Succinyl-LL-2,6-diaminoheptanedioate + H2O <=> Succinate + LL-2,6-Diaminoheptanedioate (R02734, EC 3.5.1.18). Catalysed by succinyl-diaminopimelate desuccinylase: FQV43_03490.
8. LL-2,6-Diaminoheptanedioate <=> meso-2,6-Diaminoheptanedioate (R02735, EC 5.1.1.7). Catalysed by diaminopimelate epimerase: FQV43_06035.
9. meso-2,6-Diaminoheptanedioate <=> L-Lysine. meso-2,6-Diaminoheptanedioate <=> L-Lysine + CO2 (R00451, EC 4.1.1.20). Catalysed by diaminopimelate decarboxylase: lysA (FQV43_03730).

Cobalamin biosynthesis, cobyrinate a,c-diamide => cobalamin (module M00122, complete in this genome)
1. Cob(II)yrinate a,c diamide <=> Adenosyl cobyrinate a,c diamide. 2 ATP + 2 Cob(II)yrinate a,c diamide + [Reduced NADPH---hemoprotein reductase] <=> 2 Triphosphate + 2 Adenosyl cobyrinate a,c diamide + [Oxidized NADPH---hemoprotein reductase] (R12184, EC 2.5.1.17). Catalysed by cob(I)alamin adenosyltransferase: FQV43_02550; cob(I)alamin adenosyltransferase: cobO (FQV43_06285).
2. Adenosyl cobyrinate a,c diamide <=> Adenosyl cobyrinate hexaamide. Adenosyl cobyrinate a,c diamide + 4 L-Glutamine + 4 ATP + 4 H2O <=> Adenosyl cobyrinate hexaamide + 4 L-Glutamate + 4 Orthophosphate + 4 ADP (R05225, EC 6.3.5.10). Catalysed by adenosylcobyric acid synthase: FQV43_06320.
3. Adenosyl cobyrinate hexaamide <=> Adenosyl cobinamide. ATP + Adenosyl cobyrinate hexaamide + (R)-1-Aminopropan-2-ol <=> ADP + Orthophosphate + Adenosyl cobinamide (R07302, EC 6.3.1.10). Catalysed by adenosylcobinamide-phosphate synthase: cobD (FQV43_07305).
4. Adenosyl cobinamide <=> Adenosyl cobinamide phosphate. Adenosyl cobinamide + ATP <=> Adenosyl cobinamide phosphate + ADP (R05221, EC 2.7.1.156). Catalysed by adenosylcobinamide kinase / adenosylcobinamide-phosphate guanylyltransferase: FQV43_07080. Alternatively: Adenosyl cobinamide + GTP <=> Adenosyl cobinamide phosphate + GDP (R06558, EC 2.7.1.156). Catalysed by adenosylcobinamide kinase / adenosylcobinamide-phosphate guanylyltransferase: FQV43_07080.
- Alternative to steps 3-4: Adenosyl cobyrinate hexaamide <=> Adenosyl cobinamide phosphate. Adenosyl cobyrinate hexaamide + D-1-Aminopropan-2-ol O-phosphate + ATP <=> Adenosyl cobinamide phosphate + ADP + Orthophosphate (R06529, EC 6.3.1.10). Catalysed by adenosylcobinamide-phosphate synthase: cobD.
5. Adenosyl cobinamide phosphate <=> Adenosine-GDP-cobinamide. Adenosyl cobinamide phosphate + GTP <=> Adenosine-GDP-cobinamide + Diphosphate (R05222, EC 2.7.7.62). Catalysed by adenosylcobinamide kinase / adenosylcobinamide-phosphate guanylyltransferase: FQV43_07080.
6. New starting compound: Dimethylbenzimidazole <=> N1-(5-Phospho-alpha-D-ribosyl)-5,6-dimethylbenzimidazole. Nicotinate D-ribonucleotide + Dimethylbenzimidazole <=> Nicotinate + N1-(5-Phospho-alpha-D-ribosyl)-5,6-dimethylbenzimidazole + H+ (R04148, EC 2.4.2.21). Catalysed by nicotinate-nucleotide--dimethylbenzimidazole phosphoribosyltransferase: cobT (FQV43_07085).
7. N1-(5-Phospho-alpha-D-ribosyl)-5,6-dimethylbenzimidazole <=> alpha-Ribazole. N1-(5-Phospho-alpha-D-ribosyl)-5,6-dimethylbenzimidazole + H2O <=> alpha-Ribazole + Orthophosphate (R04594, EC 3.1.3.73). Catalysed by ribonuclease H / adenosylcobalamin/alpha-ribazole phosphatase: FQV43_07270.
8. Adenosine-GDP-cobinamide + alpha-Ribazole <=> Cobamide coenzyme. Cobamide coenzyme + GMP <=> Adenosine-GDP-cobinamide + alpha-Ribazole (R05223, EC 2.7.8.26). Catalysed by adenosylcobinamide-GDP ribazoletransferase: FQV43_07090.

Methionine biosynthesis, aspartate => homoserine => methionine (module M00017, complete in this genome)
1. L-Aspartate <=> 4-Phospho-L-aspartate. Reaction R00480 (FQV43_09660), as in step 1 of module M00016.
2. 4-Phospho-L-aspartate <=> L-Aspartate 4-semialdehyde. Reaction R02291 (FQV43_09655), as in step 2 of module M00016.
3. L-Aspartate 4-semialdehyde <=> L-Homoserine. L-Homoserine + NAD+ <=> L-Aspartate 4-semialdehyde + NADH + H+ (R01773, EC 1.1.1.3). Catalysed by homoserine dehydrogenase: FQV43_03735. Alternatively: L-Homoserine + NADP+ <=> L-Aspartate 4-semialdehyde + NADPH + H+ (R01775, EC 1.1.1.3). Catalysed by homoserine dehydrogenase: FQV43_03735.
4. L-Homoserine <=> O-Succinyl-L-homoserine. Succinyl-CoA + L-Homoserine <=> CoA + O-Succinyl-L-homoserine (R01777, EC 2.3.1.46). Catalysed by homoserine O-acetyltransferase/O-succinyltransferase: FQV43_02030.
5. O-Succinyl-L-homoserine <=> L-Cystathionine. O-Succinyl-L-homoserine + L-Cysteine <=> L-Cystathionine + Succinate (R03260, EC 2.5.1.48). Catalysed by cystathionine gamma-synthase: FQV43_08165.
6. From the product of step 3: L-Homoserine <=> O-Phospho-L-homoserine. ATP + L-Homoserine <=> ADP + O-Phospho-L-homoserine (R01771, EC 2.7.1.39). Catalysed by homoserine kinase: FQV43_03740.
7. O-Phospho-L-homoserine <=> L-Cystathionine. Reaction R13363. No gene is listed for this step.
8. L-Cystathionine <=> L-Homocysteine. L-Cystathionine + H2O <=> L-Homocysteine + Ammonia + Pyruvate (R01286, EC 4.4.1.13). Catalysed by cysteine-S-conjugate beta-lyase: FQV43_07550.
9. L-Homocysteine <=> L-Methionine. 5-Methyltetrahydrofolate + L-Homocysteine <=> Tetrahydrofolate + L-Methionine (R00946, EC 2.1.1.13). Catalysed by 5-methyltetrahydrofolate--homocysteine methyltransferase: metH (FQV43_05150).
